SRR9222355.asm1 (Gibbons-Lab/2021_microbiome_course_data): Glycine and Serine Metabolism
Organism: an organism or community that the file does not name
11 reactions and 12 genes.
The model file names no subsystems; reactions are grouped by the subsystem or pathway that their identifiers have in BiGG, VMH, KEGG or MetaCyc, so a group may be only a fragment of its pathway.

- L-Alanine + Glyoxylate <-> Glycine + Pyruvate in the cytosol. Alanine glyoxylate aminotransferase  irreversible (EC 2.6.1.44), encoded by k79_91_2.
- L-Serine + 5,6,7,8-Tetrahydrofolate <-> Glycine + H2O + 5,10-Methylenetetrahydrofolate in the cytosol. Glycine hydroxymethyltransferase, reversible (EC 2.1.2.1), encoded by k79_24_27.
- (S)-2-Hydroxyglutarate + Nicotinamide adenine dinucleotide <-> 2-Oxoglutarate + H+ + Nicotinamide adenine dinucleotide - reduced in the cytosol. (S)-alpha-hydroxyglutarate dehydrogenase (EC 1.1.1.272, 1.1.1.399), no gene assigned.
- ATP + (R)-Glycerate -> D-Glycerate 2-phosphate + ADP + H+ in the cytosol. Glycerate kinase (EC 2.7.1.165, 2.7.1.31), encoded by k79_78_55.
- 3-Phospho-D-glycerate + Nicotinamide adenine dinucleotide -> 3-Phosphohydroxypyruvate + H+ + Nicotinamide adenine dinucleotide - reduced in the cytosol. Phosphoglycerate dehydrogenase (EC 1.1.1.95), encoded by k79_48_10.
- 3-Phosphohydroxypyruvate + L-Glutamate -> 2-Oxoglutarate + O-Phospho-L-serine in the cytosol. Phosphoserine transaminase (EC 2.6.1.52), encoded by k79_91_2.
- H2O + O-Phospho-L-serine -> Phosphate + L-Serine in the cytosol. Phosphoserine phosphatase (L-serine) (EC 3.1.3.3), encoded by k79_23_106 or k79_40_3 or k79_6_39 or k79_91_37.
- L-Serine -> Ammonium + Pyruvate in the cytosol. L-serine deaminase (EC 4.3.1.15, 4.3.1.17, 4.3.1.19), encoded by k79_123_41 or k79_23_15.
- H2O + O2 + Sarcosine -> Formaldehyde + Glycine + Hydrogen peroxide in the cytosol. Sarcosine oxidase (EC 1.5.3.1), encoded by k79_11_15.
- D-Serine -> Ammonium + Pyruvate in the cytosol. D-serine deaminase (EC 4.3.1.18), encoded by k79_123_41.
- Nicotinamide adenine dinucleotide + L-Threonine -> L-2-Amino-3-oxobutanoate + H+ + Nicotinamide adenine dinucleotide - reduced in the cytosol. L-threonine dehydrogenase (EC 1.1.1.103), encoded by k79_6_67.

Genes: k79_91_2, k79_24_27, k79_78_55, k79_48_10, k79_23_106, k79_40_3, k79_6_39, k79_91_37, k79_11_15, k79_123_41, k79_23_15, k79_6_67